EcuniculiGBM1 (maureencarey/paradigm): Fatty Acid Metabolism
Organism: an organism or community that the file does not name
3 reactions and 2 genes.
The model file names no subsystems; reactions are grouped by the subsystem or pathway that their identifiers have in BiGG, VMH, KEGG or MetaCyc, so a group may be only a fragment of its pathway.

1. Coniferonic acid:CoA ligase (AMP-forming)
   ATP + Coniferonic acid (18:4(5Z,9Z,12Z,15Z)) + Coenzyme A -> AMP + Coniferonyl-coa + H+ + Diphosphate  (cytosol)
   Genes: ECU10_0890-t26_1-p1 or ECU10_0910-t26_1-p1

2. Fatty acid  CoA ligase  tetradecenoate, EC 6.2.1.3
   ATP + Coenzyme A + Tetradecenoate (n-C14:1) -> AMP + Diphosphate + Tetradecenoyl-CoA (n-C14:1CoA)  (cytosol)
   Genes: ECU10_0910-t26_1-p1

3. Pinolenic acid:CoA ligase (AMP-forming)
   ATP + Coenzyme A + Pinolenic acid (18:3(5Z,9Z,12Z)) -> AMP + Pinolenyl-coa + Diphosphate  (cytosol)
   Genes: ECU10_0890-t26_1-p1 or ECU10_0910-t26_1-p1

Genes: ECU10_0890-t26_1-p1, ECU10_0910-t26_1-p1